AGORA2 Acinetobacter baumannii AB 1536 8: Reactions with no subsystem
Organism: Acinetobacter baumannii AB 1536 8
19 reactions and 7 genes.

reaction | equation | compartment | EC | gene rule | PMID
ATP synthase (four protons for one ATP), periplasmatic | ADP [cytosol] + 4 H+ [periplasm] + phosphate [cytosol] => ATP [cytosol] + H2O [cytosol] + 3 H+ [cytosol] | several | - | - | -
cytochrome oxidase bd (ubiquinol-8: 2 protons), periplasmatic | 2 H+ [cytosol] + 0.5 O2 [cytosol] + Ubiquinol-8 [cytosol] => H2O [cytosol] + 2 H+ [periplasm] + Ubiquinone-8 [cytosol] | several | - | - | -
FMNH2-dependent monooxygenase | Reduced FMN + Isethionic acid + O2 => FMN + glycolaldehyde + H2O + H+ + Sulfite | cytosol | 1.14.14.5 | B740_RS0101085 | -
FMNH2-dependent monooxygenase (methanesulfonate) | Reduced FMN + methanesulfonate + O2 => formaldehyde + FMN + H2O + H+ + Sulfite | cytosol | 1.14.14.34, 1.14.14.5, 1.14.14. | B740_RS0101085 | -
FMNH2-dependent monooxygenase (ethanesulfonate) | ethanesulfonate + Reduced FMN + O2 => Acetaldehyde + FMN + H2O + H+ + Sulfite | cytosol | - | B740_RS0101085 | -
FMNH2-dependent monooxygenase (butanesulfonate) | butanesulfonate + Reduced FMN + O2 => Butanal + FMN + H2O + H+ + Sulfite | cytosol | 1.14.14.5 | B740_RS0101085 | -
FMN-dependent monooxygenase (hexanesulfonate) | Reduced FMN + hexanesulfonate + O2 => FMN + H2O + H+ + hexanal + Sulfite | cytosol | - | B740_RS0101085 | -
FMNH2-dependent monooxygenase (sulfoacetate) | Reduced FMN + O2 + sulfoacetate => FMN + glyoxylate + H2O + H+ + Sulfite | cytosol | - | B740_RS0101085 | -
ferredoxin oxidoreductase | Reduced ferredoxin + NADP+ <=> Oxidized ferredoxin + H+ + NADPH | cytosol | 1.18.1.2 | B740_RS0109540 or B740_RS0101785 | -
hydrogenase (ubiquinone-8: 2 protons), periplasmatic | Hydrogen [cytosol] + 2 H+ [cytosol] + Ubiquinone-8 [cytosol] => 2 H+ [periplasm] + Ubiquinol-8 [cytosol] | several | - | - | -
NADH dehydrogenase (ubiquinone-8 ) | H+ + NADH + Ubiquinone-8 => NAD+ + Ubiquinol-8 | cytosol | 1.6.5.3 | B740_RS0110745 or B740_RS0112180 | -
NADH dehydrogenase (ubiquinone-8 & 3.5 protons), periplasmatic | 4.5 H+ [cytosol] + NADH [cytosol] + Ubiquinone-8 [cytosol] => 3.5 H+ [periplasm] + NAD+ [cytosol] + Ubiquinol-8 [cytosol] | several | - | - | -
NADH dehydrogenase (demethylmenaquinone-8 & 0 protons) | 2-Demethylmenaquinone 8 + H+ + NADH => 2-Demethylmenaquinol 8 + NAD+ | cytosol | 1.6.5.3 | B740_RS0110745 or B740_RS0112180 | -
nitrite Reductase (NADH) | 5 H+ + 3 NADH + Nitrite => 2 H2O + 3 NAD+ + Ammonium | cytosol | 1.7.1.15 | 1221244.3.603_49.peg or 1221244.3.604_49.peg | -
Nitrite reductase (NADP) | 5 H+ + 3 NADPH + Nitrite => 2 H2O + 3 NADP+ + Ammonium | cytosol | 1.7.1.4 | 1221244.3.603_49.peg or 1221244.3.604_49.peg | -
Cytochrome oxidase, proton pump (Menaquinol), periplasmatic | 4 H+ [cytosol] + Menaquinol 8 [cytosol] + 0.5 O2 [cytosol] => H2O [cytosol] + 4 H+ [periplasm] + Menaquinone 8 [cytosol] | several | - | - | -
NADH dehydrogenase (menaquinone-8 & 0 protons) | H+ + Menaquinone 8 + NADH => Menaquinol 8 + NAD+ | cytosol | 1.6.5.3 | B740_RS0112180 or B740_RS0110745 | -
cytochrome oxidase bd (menaquinol-8: 2 protons), periplasmatic | 2 H+ [cytosol] + Menaquinol 8 [cytosol] + 0.5 O2 [cytosol] => H2O [cytosol] + 2 H+ [periplasm] + Menaquinone 8 [cytosol] | several | - | - | -
bio1 | 0.0030965 10-Formyltetrahydrofolate + 0.0030965 2-Demethylmenaquinone 8 + 0.0030965 5-Methyltetrahydrofolate + 0.0030965 acyl carrier protein + 0.025011 Peptidoglycan polymer (n subunits) + 0.0030965 Adenosylcobalamin + 0.42793 L-alanine + 0.0030965 S-Adenosyl-L-methionine + 0.2467 L-arginine + 0.20083 L-asparagine + 0.20083 L-aspartate + 40.1102 ATP + 0.0030965 calcium(2+) + 0.0030965 Chloride + 0.010648 cardiolipin (tetraoctadecanoyl, n-C18:0) + 0.010648 cardiolipin (14-methyl-hexadecanoyl, anteiso-C17) + 0.010648 cardiolipin (15-methyl-hexadecanoyl, iso-C17) + 0.0030965 CoA + 0.0030965 Co2+ + 0.025011 core oligosaccharide lipid A + 0.084104 CTP + 0.0030965 Cu2+ + 0.076147 L-cysteine + 0.019612 dATP + 0.012434 dCTP + 0.012434 dGTP + DNA replication + 0.02504 dTDP-L-rhamnose + 0.019612 dTTP + 0.0030965 FAD + 0.0030965 Fe2+ + 0.0030965 Fe3+ + 0.21909 L-glutamine + 0.21909 L-glutamate + 0.50987 Glycine + 0.0030965 Reduced glutathione + 0.13541 GTP + 35.5403 H2O + 0.079264 L-histidine + 0.2418 L-isoleucine + 0.0030965 potassium + 0.02504 KDO(2)-lipid IV(A) with laurate + 0.37539 L-leucine + 0.28544 L-lysine + 0.1278 L-methionine + 0.0030965 magnesium + 0.0030965 Mn2+ + 0.0030965 Menaquinone 8 + 0.0030965 NAD+ + 0.0030965 NADP+ + 0.010648 phosphatidylethanolamine (dioctadecanoyl, n-C18:0) + 0.010648 Phosphatidylethanolamine (14-methyl-hexadecanoyl, anteiso-C17) + 0.010648 Phosphatidylethanolamine (15-methyl-hexadecanoyl, iso-C17) + 0.010648 Phosphatidylglycerol (dioctadecanoyl, n-C18:0) + 0.010648 Phosphatidylglycerol (14-methyl-hexadecanoyl, anteiso-C17) + 0.010648 Phosphatidylglycerol (15-methyl-hexadecanoyl, iso-C17) + 0.15452 L-phenylalanine + 0.0030965 Protoheme + 0.18435 L-proline + Protein biosynthesis + 0.0030965 Putrescine + 0.0030965 Pyridoxal 5-phosphate + 0.0030965 Ubiquinone-8 + 0.0030965 Riboflavin + RNA transcription + 0.17946 L-serine + 0.0030965 Siroheme + 0.0030965 sulfate + 0.0030965 Spermidine + 0.0030965 5,6,7,8-Tetrahydrofolate + 0.0030965 Thiamine diphosphate + 0.21107 L-threonine + 0.047202 L-tryptophan + 0.12068 L-tyrosine + 0.025011 Undecaprenyl diphosphate + 0.090832 UTP + 0.35223 L-valine + 0.0030965 Zinc => 0.025011 Peptidoglycan polymer (n-1 subunits) + 40 ADP + 0.0030965 apoprotein + Produced biomass + 0.0030965 Cobinamide + 0.0030965 5,6-Dimethylbenzimidazole + 40 H+ + 39.9969 phosphate + 0.48461 Diphosphate | cytosol | - | - | -

Genes: B740_RS0101085, B740_RS0109540, B740_RS0101785, B740_RS0112180, B740_RS0110745, 1221244.3.603_49.peg, 1221244.3.604_49.peg